Amino Acid Metabolism in an organism or community that the file does not name
Subsystem of P2_A5 (Mvgnu/glyclact), a genome-scale metabolic model of an organism or community that the file does not name. It holds 47 reactions and 14 genes.
The model file names no subsystems; reactions are grouped by the subsystem or pathway that their identifiers have in BiGG, VMH, KEGG or MetaCyc, so a group may be only a fragment of its pathway.

reaction | equation | compartment | EC | gene rule | PMID
ACLS_b: Acetolactate synthase | (S)-2-Acetolactate + Thiamine diphosphate <=> Hydroxy ethyl Thiamin diphosphate + Pyruvate | cytosol | 2.2.1.6 | AIJAFFKC_02183 | -
ACSERHS: O3-Acetyl-L-serine acetate-lyase (adding hydrogen sulfide) | O-Acetyl-L-serine + Reduced thioredoxin + Thiosulfate => Acetate + L-Cysteine + Sulfite + Oxidized thioredoxin + H+ | cytosol | - | - | -
ASPTA4: Aspartate transaminase | 2-Oxoglutarate + L-Cysteine => L-Glutamate + Mercaptopyruvate | cytosol | - | AIJAFFKC_00201 | -
ADPTA: Acetyldiaminopimelate transaminase | 2-Oxoglutarate + N6 Acetyl LL 2 6 diaminoheptanedioate + H+ <=> N Acetyl L 2 amino 6 oxopimelate + L-Glutamate | cytosol | - | - | -
AMPEP5: Aminopeptidase | Ala L glu L + H2O <=> L-Alanine + L-Glutamate | cytosol | - | AIJAFFKC_00323 | -
AMPEP12: Aminopeptidase | Ala-Gln + H2O <=> L-Alanine + L-Glutamine | cytosol | - | AIJAFFKC_00323 | -
AMPEP13: Aminopeptidase | Ala L asp L + H2O <=> L-Alanine + L-Aspartate | cytosol | - | AIJAFFKC_00323 | -
AMPEP14: Aminopeptidase | H2O + H+ + Met L ala L C8H16N2O3S <=> L-Alanine + L-Methionine | cytosol | - | AIJAFFKC_00323 | -
AMPEP2: Aminopeptidase | Ala-L-Thr-L + H2O <=> L-Alanine + L-Threonine | cytosol | - | AIJAFFKC_00323 | -
AMPEP4: Aminopeptidase | L-alanylglycine + H2O <=> L-Alanine + Glycine | cytosol | - | AIJAFFKC_00323 | -
AMPEP6: Aminopeptidase | Ala-Leu + H2O <=> L-Alanine + L-Leucine | cytosol | - | AIJAFFKC_00323 | -
AMPEP7: Aminopeptidase | Ala-His + H2O <=> L-Alanine + L-Histidine | cytosol | - | AIJAFFKC_00323 | -
GLYLEUAP: Gly-Leu aminopeptidase | Gly-Leu + H2O <=> Glycine + L-Leucine + H+ | cytosol | - | AIJAFFKC_00323 | -
AMPEP1: Aminopeptidase | Gly asn L + H2O <=> L-Asparagine + Glycine | cytosol | - | AIJAFFKC_00323 | -
AMPEP10: Aminopeptidase | Gly asp L + H2O <=> L-Aspartate + Glycine | cytosol | - | AIJAFFKC_00323 | -
ARGSS2: Argininosuccinate synthase, reversible | L-Aspartate + ATP + L-Citrulline => AMP + N(omega)-(L-Arginino)succinate + Diphosphate + H+ | cytosol | - | AIJAFFKC_01645 | -
LASP2OA: L-Aspartate 2-oxoglutarate aminotransferase | L-Arogenate + Oxaloacetate <=> L-Aspartate + Prephenate + H+ | cytosol | - | AIJAFFKC_02981 | -
AMPEP3: Aminopeptidase | Gly-Gln + H2O <=> L-Glutamine + Glycine | cytosol | - | AIJAFFKC_00323 | -
CBPS_1: Carbamoyl-phosphate synthase (glutamine-hydrolysing) | 2 ATP + L-Glutamine + H2O + Bicarbonate => 2 ADP + Carbamoyl phosphate + L-Glutamate + 2 H+ + Phosphate | cytosol | - | AIJAFFKC_02107 and AIJAFFKC_02456 | -
OCBT_2: Ornithine carbamoyltransferase | Carbamoyl phosphate + Ornithine <=> L-Citrulline + H+ + Phosphate | cytosol | - | AIJAFFKC_02112 | -
AMPEP8: Aminopeptidase | Gly glu L + H2O <=> L-Glutamate + Glycine | cytosol | - | AIJAFFKC_00323 | -
ORNTAC: Ornithine transacetylase | N2-Acetyl-L-ornithine + L-Glutamate <=> N-Acetyl-L-glutamate + Ornithine | cytosol | 2.3.1.35 | AIJAFFKC_02109 | -
AMPEP9: Aminopeptidase | Gly-Met + H2O <=> Glycine + L-Methionine | cytosol | - | AIJAFFKC_00323 | -
GLYCYSAP: Gly-Cys aminopeptidase | Gly-Cys + H2O <=> L-Cysteine + Glycine + H+ | cytosol | - | AIJAFFKC_00323 | -
GLYPHEAP: Gly-Phe aminopeptidase | Gly-Phe + H2O <=> Glycine + L-Phenylalanine + H+ | cytosol | - | AIJAFFKC_00323 | -
GLYTYRAP: Gly-Try aminopeptidase | Gly-Tyr + H2O <=> Glycine + L-Tyrosine + H+ | cytosol | - | AIJAFFKC_00323 | -
PTHRP: Phospho-threonine phosphatase | H2O + L-Threonine O-3-phosphate <=> Phosphate + L-Threonine | cytosol | - | AIJAFFKC_00301 | -
AMPEP11: Aminopeptidase | Gly pro L C7H12N2O3 + H2O => Glycine + H+ + L-Proline | cytosol | - | AIJAFFKC_00323 | -
AMPEP15: Aminopeptidase | H2O + Proline-histidine-glutamine tripeptide => L-Glutamate + L-Histidine + L-Proline | cytosol | - | AIJAFFKC_00323 | -
AMPEP16: Aminopeptidase | H2O + Lysine-glutamine-glycine tripeptide => L-Glutamate + Glycine + L-Lysine | cytosol | - | AIJAFFKC_00323 | -
AMPEP17: Aminopeptidase | Glycine-glycine-glutamine tripeptide + H2O => L-Glutamine + 2 Glycine | cytosol | - | AIJAFFKC_00323 | -
AMPEP18: Aminopeptidase | H2O + Serine-glutamine-glycine tripeptide => L-Glutamate + Glycine + L-Serine | cytosol | - | AIJAFFKC_00323 | -
BPNT_1: 3',5'-bisphosphate nucleotidase | H2O + Adenosine 3',5'-bisphosphate => AMP + Phosphate | cytosol | - | - | -
LDAPAT: LL-diaminopimelate aminotransferase | LL-2,6-Diaminoheptanedioate + 2-Oxoglutarate => L-Glutamate + H2O + H+ + 2,3,4,5-Tetrahydrodipicolinate | cytosol | 2.6.1.83 | - | -
MHPGLUT2: 5-methyltetrahydropteroyltriglutamate methyltransferase | S-Adenosyl-L-homocysteine + H+ + 5 Methyltetrahydropteroyltri L glutamate C25H36N8O12 <=> S-Adenosyl-L-methionine + Tetrahydropteroyltri L glutamate C24H34N8O12 | cytosol | - | - | -
PSCVT_1: 3-phosphoshikimate 1-carboxyvinyltransferase | Phosphoenolpyruvate + Shikimate 5-phosphate <=> 5-O-(1-Carboxyvinyl)-3-phosphoshikimate + Phosphate | cytosol | - | - | -
CHORS_1: Chorismate synthase | 5-O-(1-Carboxyvinyl)-3-phosphoshikimate => Chorismate + Phosphate | cytosol | - | AIJAFFKC_02743 | -
PTAILE: 2 oxobutanoyl coa phosphotransacetylation | 2-Methylbutanoyl-CoA + Phosphate => 2 methylbutanoyl p + CoA | cytosol | - | AIJAFFKC_01617 | -
ACKILE: 2 methylbutanoyl p acyl kinase | 2 methylbutanoyl p + ADP => 2 methyl butanoic acid + ATP | cytosol | - | AIJAFFKC_01101 or AIJAFFKC_01756 | -
2MBAt6: 2 methylbutanoic acid transport H symport | 2 methyl butanoic acid [cytosol] + H+ [cytosol] <=> 2 methyl butanoic acid [extracellular space] + H+ [extracellular space] | several | - | - | -
PTALEU: Isovaleryl coa phosphotransacetylation | Isovaleryl-CoA + Phosphate => CoA + Isovaleryl phosphate | cytosol | - | AIJAFFKC_01617 | -
ACKLEU: Isovaleryl p acyl kinase | ADP + Isovaleryl phosphate => 3 methylbutanoic acid + ATP | cytosol | - | AIJAFFKC_01101 or AIJAFFKC_01756 | -
PTAVAL: Isobutyryl phosphotransacetylase | Isobutyryl-CoA + Phosphate => CoA + Isobutyryl phosphate | cytosol | - | AIJAFFKC_01617 | -
ACKVAL: Isobutyryl p acyl kinase | ADP + Isobutyryl phosphate => 2 methylpropanoic acid + ATP | cytosol | - | AIJAFFKC_01101 or AIJAFFKC_01756 | -
2MPAt6: 2 methylpropanoic acid transport H symport | 2 methylpropanoic acid [cytosol] + H+ [cytosol] <=> 2 methylpropanoic acid [extracellular space] + H+ [extracellular space] | several | - | - | -
IPMD_1: 3-isopropylmalate dehydrogenase | 3-Carboxy-2-hydroxy-4-methylpentanoate + NAD+ => (2S)-2-isopropyl-3-oxosuccinate + H+ + NADH | cytosol | - | - | -
IPMD2: (2S)-2-isopropyl-3-oxosuccinate decarboxylation (spontaneous) | (2S)-2-isopropyl-3-oxosuccinate + H+ => 4-Methyl-2-oxopentanoate + CO2 | cytosol | - | - | -